AGORA2 Cutibacterium acnes HL005PA2: Tyrosine metabolism
Organism: Cutibacterium acnes HL005PA2
10 reactions and 19 genes.

- 3,4-Dihydroxymandelaldehyde + proton + Nicotinamide adenine dinucleotide - reduced <-> 3,4-Dihydroxyphenylethyleneglycol + Nicotinamide adenine dinucleotide in the cytosol. 3, 4-Dihydroxyphenylethyleneglycol:NAD+ Oxidoreductase (EC 1.1.1.1), encoded by WP_002529727.1 or HMPREF9595_RS07010 or WP_002515577.1 or HMPREF9595_RS04525 or HMPREF9595_RS10495 or HMPREF9595_RS08780.
- 2-Hydroxyhepta-2-4-dienedioate <-> 2-Oxohept-3-ene-1,7-dioate in the cytosol. 2-hydroxyhepta-2,4-diene-1,7-dioate isomerase (EC 4.1.1.68), encoded by WP_002516499.1.
- L-Arogenate + Nicotinamide adenine dinucleotide <-> Carbon dioxide + Nicotinamide adenine dinucleotide - reduced + L-tyrosine in the cytosol. Arogenate dehydrogenase (NAD+) (EC 1.3.1.43), encoded by 765097.3.366_22.peg.
- L-Arogenate + Nicotinamide adenine dinucleotide phosphate <-> Carbon dioxide + Nicotinamide adenine dinucleotide phosphate - reduced + L-tyrosine in the cytosol. Arogenate dehydrogenase (NADP+) (EC 1.3.1.78), encoded by HMPREF9595_RS09440.
- 2-Oxoglutarate + L-tyrosine <-> 3-(4-hydroxyphenyl)pyruvate + L-glutamate in the cytosol. Tyrosine Transaminase (EC 2.6.1.1, 2.6.1.5, 2.6.1.57, 2.6.1.9), encoded by 765097.3.1407_17.peg or 765097.3.423_20.peg or 765097.3.712_21.peg or 765097.3.713_21.peg.
- 2 3-(4-hydroxyphenyl)pyruvate + O2 -> 2 4-hydroxyphenylacetate + 2 Carbon dioxide in the cytosol. 4-Hydroxyphenylpyruvate:oxygen oxidoreductase (decarboxylating), encoded by WP_002516994.1.
- Maleylpyruvate <-> 3-Fumarylpyruvate in the cytosol. 3-Maleylpyruvate cis-trans-isomerase, encoded by WP_002524421.1.
- Nicotinamide adenine dinucleotide phosphate + Prephenate -> 3-(4-hydroxyphenyl)pyruvate + Carbon dioxide + Nicotinamide adenine dinucleotide phosphate - reduced in the cytosol. PrephenateNADP+ oxidoreductase(decarboxylating) (EC 1.3.1.13), encoded by WP_073842136.1.
- ATP + proton + Protein tyrosine <-> Protein Tyrosine Phosphate + ADP in the cytosol. ATP:[protein]-L-tyrosine O-phosphotransferase (receptor-type), encoded by WP_002515030.1 or WP_008598974.1.
- S-Adenosyl-L-methionine + Tyramine -> N-methyltyraminium + S-Adenosyl-L-homocysteine + proton in the cytosol. Catechol O-Methyltransferase (EC 2.1.1.6), encoded by HMPREF9595_RS06475.

Genes: WP_002529727.1, HMPREF9595_RS07010, WP_002515577.1, HMPREF9595_RS04525, HMPREF9595_RS10495, HMPREF9595_RS08780, WP_002516994.1, WP_002516499.1, 765097.3.366_22.peg, HMPREF9595_RS09440, WP_002524421.1, WP_073842136.1, WP_002515030.1, WP_008598974.1, HMPREF9595_RS06475, 765097.3.1407_17.peg, 765097.3.423_20.peg, 765097.3.712_21.peg, 765097.3.713_21.peg